Gut microbiome atlas model msp_0150c: genome-scale metabolic model of [Clostridium] methylpentosum (metagenomic species pangenome msp_0150c)
An automatically built model of a metagenomic species pangenome from the Human Gut Microbiome Atlas. It has no gene rules.

The model has 1825 reactions, 1808 metabolites and 0 genes. Metabolites by compartment: cytosol 1652, boundary 155, extracellularC 1.
The model file names no subsystems; reactions are grouped by the subsystem or pathway that their identifiers have in BiGG, VMH, KEGG or MetaCyc, so a group may be only a fragment of its pathway.

Subsystems (reactions, genes):
- Reactions with no subsystem: 555, 0
- Transport: 166, 0
- Exchange and demand reactions: 146, 0
- Purine metabolism: 70, 0
- Pyrimidine metabolism: 48, 0
- Fatty acid biosynthesis: 39, 0
- Cysteine and methionine metabolism: 32, 0
- Porphyrin and chlorophyll metabolism: 31, 0
- Glycolysis / Gluconeogenesis: 23, 0
- Arginine and proline metabolism: 22, 0
- Amino sugar and nucleotide sugar metabolism: 21, 0
- Galactose metabolism: 20, 0
- Glycine, serine and threonine metabolism: 19, 0
- Nicotinate and nicotinamide metabolism: 18, 0
- Alanine, aspartate and glutamate metabolism: 18, 0
- Phenylalanine, tyrosine and tryptophan biosynthesis: 18, 0
- Aminoacyl-tRNA biosynthesis: 18, 0
- Starch and sucrose metabolism: 17, 0
- Pentose and glucuronate interconversions: 17, 0
- One carbon pool by folate: 17, 0
- Fructose and mannose metabolism: 16, 0
- Terpenoid backbone biosynthesis: 16, 0
- Ubiquinone and other terpenoid-quinone biosynthesis: 15, 0
- Glycerophospholipid metabolism: 15, 0
- Pentose phosphate pathway: 15, 0
- Pantothenate and CoA biosynthesis: 14, 0
- Lysine biosynthesis: 14, 0
- Glycerolipid metabolism: 14, 0
- Valine, leucine and isoleucine biosynthesis: 14, 0
- Pyruvate metabolism: 13, 0
- Propanoate metabolism: 12, 0
- Histidine metabolism: 12, 0
- Butanoate metabolism: 12, 0
- Steroid hormone biosynthesis: 11, 0
- Biosynthesis of unsaturated fatty acids: 11, 0
- Drug metabolism - other enzymes: 11, 0
- Phenylalanine metabolism: 10, 0
- Citrate cycle (TCA cycle): 10, 0
- Thiamine metabolism: 10, 0
- Cyanoamino acid metabolism: 9, 0
- Peptidoglycan biosynthesis: 9, 0
- Methane metabolism: 8, 0
- Riboflavin metabolism: 8, 0
- Vitamin B6 metabolism: 8, 0
- Glyoxylate and dicarboxylate metabolism: 8, 0
- Primary bile acid biosynthesis: 8, 0
- Streptomycin biosynthesis: 7, 0
- Lipopolysaccharide biosynthesis: 7, 0
- Nitrogen metabolism: 6, 0
- Glutathione metabolism: 6, 0
- Aminobenzoate degradation: 6, 0
- Sphingolipid metabolism: 6, 0
- Selenocompound metabolism: 6, 0
- Chloroalkane and chloroalkene degradation: 6, 0
- Lysine degradation: 5, 0
- Valine, leucine and isoleucine degradation: 5, 0
- Tyrosine metabolism: 5, 0
- Benzoate degradation: 5, 0
- Chlorocyclohexane and chlorobenzene degradation: 5, 0
- Fatty Acid Degradation: 4, 0
- Polyketide sugar unit biosynthesis: 4, 0
- Biosynthesis of 12-, 14- and 16-membered macrolides: 4, 0
- Taurine and hypotaurine metabolism: 3, 0
- D-Glutamine and D-glutamate metabolism: 3, 0
- D-Alanine metabolism: 3, 0
- Synthesis and degradation of ketone bodies: 3, 0
- beta-Alanine metabolism: 3, 0
- Sulfur metabolism: 3, 0
- Folate biosynthesis: 3, 0
- Biotin metabolism: 3, 0
- Phenylpropanoid biosynthesis: 3, 0
- Styrene degradation: 3, 0
- Ether lipid metabolism: 3, 0
- Lipoic acid metabolism: 3, 0
- alpha-Linolenic acid metabolism: 3, 0
- Nitrotoluene degradation: 3, 0
- Phosphonate and phosphinate metabolism: 2, 0
- Carbon fixation in photosynthetic organisms: 2, 0
- Fatty acid elongation: 2, 0
- Inositol phosphate metabolism: 2, 0
- L-idonate degradation: 2, 0
- C5-Branched dibasic acid metabolism: 2, 0
- Tryptophan metabolism: 2, 0
- Tropane, piperidine and pyridine alkaloid biosynthesis: 2, 0
- enterobacterial common antigen biosynthesis: 2, 0
- Butirosin and neomycin biosynthesis: 2, 0
- Naphthalene degradation: 2, 0
- adenosylcobalamin biosynthesis II (aerobic): 2, 0
- glycine betaine biosynthesis IV (from glycine): 2, 0
- Brassinosteroid biosynthesis: 2, 0
- Ascorbate and aldarate metabolism: 2, 0
- superpathway of fatty acid biosynthesis II (plant): 2, 0
- (aminomethyl)phosphonate degradation: 1, 0
- pyruvate fermentation to acetate and lactate I: 1, 0
- superoxide radicals degradation: 1, 0
- glucose and glucose-1-phosphate degradation: 1, 0
- Carbon fixation pathways in prokaryotes: 1, 0
- S-methyl-5-thio-alpha-D-ribose 1-phosphate degradation II: 1, 0
- beta-alanine biosynthesis II: 1, 0
- glycerol degradation V: 1, 0
- superpathway of (Kdo)2-lipid A biosynthesis: 1, 0
- succinoglycan biosynthesis: 1, 0
- D-arabinose degradation II: 1, 0
- sedoheptulose bisphosphate bypass: 1, 0
- Caprolactam degradation: 1, 0
- L-lysine biosynthesis I: 1, 0
- L-cysteine degradation III: 1, 0
- L-asparagine degradation III (mammalian): 1, 0
- superpathway of seleno-compound metabolism: 1, 0
- arachidonate metabolites biosynthesis: 1, 0
- D-Arginine and D-ornithine metabolism: 1, 0
- lactose degradation II: 1, 0
- galactitol degradation: 1, 0
- N-methyl-Δ1-pyrrolinium cation biosynthesis: 1, 0
- acetyl-CoA fermentation to butanoate II: 1, 0
- Xylene degradation: 1, 0
- Biosynthesis of ansamycins: 1, 0
- Biosynthesis of vancomycin group antibiotics: 1, 0
- Metabolism of xenobiotics by cytochrome P450: 1, 0
- colanic acid building blocks biosynthesis: 1, 0
- oxalate degradation II: 1, 0
- long-chain fatty acid activation: 1, 0
- N-Glycan biosynthesis: 1, 0
- S-adenosyl-L-methionine cycle I: 1, 0
- Glycosphingolipid biosynthesis - ganglio series: 1, 0
- Penicillin and cephalosporin biosynthesis: 1, 0
- UREA CYCLE: 1, 0
- vancomycin resistance I: 1, 0
- superpathway of cytosolic glycolysis (plants), pyruvate dehydrogenase and TCA cycle: 1, 0
- superpathway of branched chain amino acid biosynthesis: 1, 0
- spermine and spermidine degradation I: 1, 0
- superpathway of phospholipid biosynthesis I (bacteria): 1, 0
- Flavone and flavonol biosynthesis: 1, 0
- Arachidonic acid metabolism: 1, 0
- Retinol metabolism: 1, 0
- ketogluconate metabolism: 1, 0
- ATP biosynthesis: 1, 0
- L-leucine degradation I: 1, 0

Biomass reaction Biomass_Bacteria: 54.613 H2O + 59.98 ATP + 0.001787 NAD + 4.5e-05 NADH + 0.000335 NADPH + 0.000112 NADP + 0.000168 CoA + 0.01128 NH3 + 0.000223 FAD + 0.000223 Pyridoxal phosphate + 0.000223 S-Adenosyl-L-methionine + 0.000279 Acetyl-CoA + 0.2557 L-Glutamate + 0.000223 Heme + 0.003008 Mn2+ + 0.5953 Glycine + 0.003008 Zn2+ + 0.4991 L-Alanine + 0.2091 GTP + 0.3334 L-Lysine + 0.2342 L-Aspartate + 0.000223 GSH + 0.00376 Sulfate + 0.2874 L-Arginine + 0.1298 CTP + 0.2557 L-Glutamine + 0.2097 L-Serine + 0.000223 TPP + 0.003008 Cu2+ + 0.1493 L-Methionine + 0.1401 UTP + 0.004512 Ca2+ + 0.05523 L-Tryptophan + 0.18 L-Phenylalanine + 0.134 L-Tyrosine + 3.1e-05 Malonyl-CoA + 9.8e-05 Succinyl-CoA + 0.08899 L-Cysteine + 0.000223 Tetrahydrofolate + 0.004512 Cl- + 0.4378 L-Leucine + 0.02481 dATP + 0.03327 Putrescine + 0.0921 L-Histidine + 0.000223 5-10-Methylenetetrahydrofolate + 0.2148 L-Proline + 0.2342 L-Asparagine + 0.003008 Co2+ + 0.4119 L-Valine + 0.2465 L-Threonine + 0.000223 10-Formyltetrahydrofolate + 0.000223 Chorismate + 0.000223 Riboflavin + 0.02561 dGTP + 0.007519 Mg + 0.006744 Spermidine + 0.2823 L-Isoleucine + 0.000223 5-Methyltetrahydrofolate + 0.02561 dCTP + 0.02481 TTP + 0.000223 Siroheme + 5.5e-05 Bactoprenyl diphosphate + 0.006767 Fe2+ + 0.006767 fe3 + 0.001345 two linked disacharide tripeptide murein units (uncrosslinked, middle of chain) + 0.000605 two disacharide linked murein units, tripeptide crosslinked tetrapeptide (A2pm->D-ala) (middle of chain) + 0.005381 two linked disacharide tetrapeptide murein units (uncrosslinked, middle of chain) + 0.005448 two disacharide linked murein units, tetrapeptide corsslinked tetrapeptide (A2pm->D-ala) (middle of chain) + 0.000673 three disacharide linked murein units (tetrapeptide crosslinked tetrapeptide (A2pm->D-ala) & tetrapeptide corsslinked tetrapeptide (A2pm->D-ala)) (middle of chain) => 59.81 ADP + 58.8062 Phosphate + 0.7498 PPi + 59.81 H+ + Biomass